One subsystem of EMBL GEMs Dorea formicigenerans ATCC 27755, a genome-scale metabolic model of Dorea formicigenerans ATCC 27755: 4 reactions and 3 genes.
The model file names no subsystems; reactions are grouped by the subsystem or pathway that their identifiers have in BiGG, VMH, KEGG or MetaCyc, so a group may be only a fragment of its pathway.

1. Arabinose reductase, EC 1.1.1.2, 1.1.1.21
   L-Arabinose + H+ + Nicotinamide adenine dinucleotide phosphate - reduced <-> Nicotinamide adenine dinucleotide phosphate + L Arabinitol  (cytosol)
   Genes: NQ560_RS06750

2. Glyoxalate carboligase, EC 4.1.1.47
   2 Glyoxylate + H+ -> CO2 + 2 Hydroxy 3 oxopropanoate  (cytosol)

3. 2 hydroxy 3 oxopropionate reductase  NAD, EC 1.1.1, 1.1.1.60
   (R)-Glycerate + Nicotinamide adenine dinucleotide <-> H+ + Nicotinamide adenine dinucleotide - reduced + 2 Hydroxy 3 oxopropanoate  (cytosol)
   Genes: NQ560_RS09445

4. Maltodextrin glucosidase  dextrin
   2 H2O + Dextrin -> 2 D-Glucose  (cytosol)
   Genes: NQ560_RS09955

Genes: NQ560_RS06750, NQ560_RS09445, NQ560_RS09955

Subsystem: Carbohydrates and related molecules